Aminosugar metabolism in Enterococcus faecalis B1376
Subsystem of AGORA2 Enterococcus faecalis B1376, a genome-scale metabolic model of Enterococcus faecalis B1376, version 2.01. It holds 12 reactions and 16 genes.

1. N-Acetylglucosamine Kinase, EC 2.7.1.59
   N-acetyl-D-glucosamine + ATP -> N-acetyl-D-glucosamine 6-phosphate(2-) + ADP + H+  (cytosol)

2. N-Acetylglucosamine-6-Phosphate Deacetylase, EC 3.5.1.25
   N-acetyl-D-glucosamine 6-phosphate(2-) + H2O -> Acetate + D-Glucosamine 6-phosphate  (cytosol)
   Genes: QAK_RS17490 or QAK_RS05415

3. Glucosamine-6-Phosphate Deaminase, EC 3.5.99.6
   D-Glucosamine 6-phosphate + H2O -> D-Fructose 6-phosphate + Ammonium  (cytosol)
   Genes: QAK_RS13535 or QAK_RS13460

4. Glutamine-Fructose-6-Phosphate Transaminase, EC 2.6.1.16
   D-Fructose 6-phosphate + L-glutamine -> D-Glucosamine 6-phosphate + L-glutamate  (cytosol)
   Genes: 1151211.3.1048.peg

5. N-acetylmannosamine 6-phosphate epimerase, EC 5.1.3.9
   N-acetyl-D-mannosamine 6-phosphate(2-) <-> N-acetyl-D-glucosamine 6-phosphate(2-)  (cytosol)
   Genes: QAK_RS13945

6. UDP-N-Acetylglucosamine Diphosphorylase, EC 2.7.7.23
   N-Acetyl-D-glucosamine 1-phosphate + H+ + UTP -> Diphosphate + UDP-N-acetyl-alpha-D-glucosamine(2-)  (cytosol)
   Genes: 1151211.3.3000_5_4.peg

7. UDP-N-acetylglucosamine 2-epimerase, EC 5.1.3.14
   UDP-N-acetyl-alpha-D-glucosamine(2-) <-> UDP-N-acetyl-D-mannosamine  (cytosol)
   Genes: QAK_RS16560

8. beta-1,4-N-acetylmannosaminyltransferase, EC 2.4.1.187
   UDP-N-acetyl-D-mannosamine + Undecaprenyl diphospho N-acetyl-glucosamine <-> N-Acetyl-beta-D-mannosaminyl-1,4-N-acetyl-D- glucosaminyldiphosphoundecaprenol + H+ + UDP  (cytosol)
   Genes: QAK_RS04725

9. UDP-N-acetyl-D-glucosamine 2-epimerase (Hydrolysis), EC 3.2.1.183, 5.1.3.14, 5.1.3.7
   H2O + UDP-N-acetyl-alpha-D-glucosamine(2-) <-> N-acetyl-D-mannosamine + H+ + UDP  (cytosol)
   Genes: QAK_RS16560

10. UDP-N-Acetylglucosamine 4-Epimerase, EC 5.1.3.7
   UDP-N-acetyl-alpha-D-glucosamine(2-) <-> UDP-N-acetyl-D-galactosamine(2-)  (cytosol)
   Genes: QAK_RS04225 or QAK_RS11960 or QAK_RS14470 or QAK_RS09490

11. UDP-N-acetylglucosamine 1-carboxyvinyltransferase (EC 2.5.1.7)
   Phosphoenolpyruvate + UDP-N-acetyl-alpha-D-glucosamine(2-) <-> phosphate + UDP-N-acetyl-3-O-(1-carboxyvinyl)-D-glucosamine  (cytosol)
   Genes: QAK_RS04705 or QAK_RS11145

12. UDPgalactopyranose mutase, EC 5.4.99.9
   UDP-D-galactose(2-) -> UDP-D-galacto-1,4-furanose  (cytosol)
   Genes: QAK_RS10760

Genes: QAK_RS17490, QAK_RS05415, QAK_RS13945, QAK_RS13535, QAK_RS13460, 1151211.3.1048.peg, QAK_RS04725, QAK_RS16560, QAK_RS04225, QAK_RS11960, QAK_RS14470, QAK_RS09490, QAK_RS04705, QAK_RS11145, 1151211.3.3000_5_4.peg, QAK_RS10760